One subsystem of Carnobacterium_maltaromaticum_A42_bc86_testmultiplegenomes (TheMEMOLab/SalmonMicrobialGenomeAtlas_SMGA), a genome-scale metabolic model of Carnobacterium maltaromaticum: 121 reactions and 289 genes (part 1 of 2).
The model file names no subsystems; reactions are grouped by the subsystem or pathway that their identifiers have in BiGG, VMH, KEGG or MetaCyc, so a group may be only a fragment of its pathway.

1. trehalose transport via PEP Pyr PTS
   Trehalose [extracellular space] + Phosphoenolpyruvate [cytosol] ⇌ Pyruvate [cytosol] + Alpha,alpha'-Trehalose 6-phosphate [cytosol]
   Genes: (Carnobacterium_maltaromaticum_A42_bc86__testmultiplegenomes.RAST.CDS.4576 or Carnobacterium_maltaromaticum_A42_bc86__testmultiplegenomes.RAST.CDS.4577 or Carnobacterium_maltaromaticum_A42_bc86__testmultiplegenomes.RAST.CDS.4575) or (Carnobacterium_maltaromaticum_A42_bc86__testmultiplegenomes.RAST.CDS.4576 or Carnobacterium_maltaromaticum_A42_bc86__testmultiplegenomes.RAST.CDS.4575 or Carnobacterium_maltaromaticum_A42_bc86__testmultiplegenomes.RAST.CDS.4577) or (Carnobacterium_maltaromaticum_A42_bc86__testmultiplegenomes.RAST.CDS.2949 or Carnobacterium_maltaromaticum_A42_bc86__testmultiplegenomes.RAST.CDS.2948)

2. N Acetyl D glucosamine transport via PEP Pyr PTS
   N-Acetyl-D-glucosamine [extracellular space] + Phosphoenolpyruvate [cytosol] ⇌ Pyruvate [cytosol] + N-Acetyl-D-glucosamine 6-phosphate [cytosol]
   Genes: Carnobacterium_maltaromaticum_A42_bc86__testmultiplegenomes.RAST.CDS.2949 or Carnobacterium_maltaromaticum_A42_bc86__testmultiplegenomes.RAST.CDS.2948

3. arbutin transport via PEP Pyr PTS
   Arbutin [extracellular space] + Phosphoenolpyruvate [cytosol] ⇌ Pyruvate [cytosol] + Arbutin 6-phosphate [cytosol]
   Genes: Carnobacterium_maltaromaticum_A42_bc86__testmultiplegenomes.RAST.CDS.2948 or Carnobacterium_maltaromaticum_A42_bc86__testmultiplegenomes.RAST.CDS.2949

4. cellobiose transport via PEP Pyr PTS
   Cellobiose [extracellular space] + Phosphoenolpyruvate [cytosol] ⇌ Pyruvate [cytosol] + 6-Phospho-beta-D-glucosyl-(1,4)-D-glucose [cytosol]
   Genes: (Carnobacterium_maltaromaticum_A42_bc86__testmultiplegenomes.RAST.CDS.243 or Carnobacterium_maltaromaticum_A42_bc86__testmultiplegenomes.RAST.CDS.3535 or Carnobacterium_maltaromaticum_A42_bc86__testmultiplegenomes.RAST.CDS.3163 or Carnobacterium_maltaromaticum_A42_bc86__testmultiplegenomes.RAST.CDS.3164 or Carnobacterium_maltaromaticum_A42_bc86__testmultiplegenomes.RAST.CDS.3162 or Carnobacterium_maltaromaticum_A42_bc86__testmultiplegenomes.RAST.CDS.4035 or Carnobacterium_maltaromaticum_A42_bc86__testmultiplegenomes.RAST.CDS.4116 or Carnobacterium_maltaromaticum_A42_bc86__testmultiplegenomes.RAST.CDS.3864) or Carnobacterium_maltaromaticum_A42_bc86__testmultiplegenomes.RAST.CDS.3865 or (Carnobacterium_maltaromaticum_A42_bc86__testmultiplegenomes.RAST.CDS.3718 or Carnobacterium_maltaromaticum_A42_bc86__testmultiplegenomes.RAST.CDS.1304 or Carnobacterium_maltaromaticum_A42_bc86__testmultiplegenomes.RAST.CDS.3534 or Carnobacterium_maltaromaticum_A42_bc86__testmultiplegenomes.RAST.CDS.856 or Carnobacterium_maltaromaticum_A42_bc86__testmultiplegenomes.RAST.CDS.3165 or Carnobacterium_maltaromaticum_A42_bc86__testmultiplegenomes.RAST.CDS.3862 or Carnobacterium_maltaromaticum_A42_bc86__testmultiplegenomes.RAST.CDS.241 or Carnobacterium_maltaromaticum_A42_bc86__testmultiplegenomes.RAST.CDS.1689 or Carnobacterium_maltaromaticum_A42_bc86__testmultiplegenomes.RAST.CDS.4218 or Carnobacterium_maltaromaticum_A42_bc86__testmultiplegenomes.RAST.CDS.955 or Carnobacterium_maltaromaticum_A42_bc86__testmultiplegenomes.RAST.CDS.956 or Carnobacterium_maltaromaticum_A42_bc86__testmultiplegenomes.RAST.CDS.4115 or Carnobacterium_maltaromaticum_A42_bc86__testmultiplegenomes.RAST.CDS.175 or Carnobacterium_maltaromaticum_A42_bc86__testmultiplegenomes.RAST.CDS.1305 or Carnobacterium_maltaromaticum_A42_bc86__testmultiplegenomes.RAST.CDS.954 or Carnobacterium_maltaromaticum_A42_bc86__testmultiplegenomes.RAST.CDS.1691 or Carnobacterium_maltaromaticum_A42_bc86__testmultiplegenomes.RAST.CDS.4113 or Carnobacterium_maltaromaticum_A42_bc86__testmultiplegenomes.RAST.CDS.4025 or Carnobacterium_maltaromaticum_A42_bc86__testmultiplegenomes.RAST.CDS.3703 or Carnobacterium_maltaromaticum_A42_bc86__testmultiplegenomes.RAST.CDS.3744 or Carnobacterium_maltaromaticum_A42_bc86__testmultiplegenomes.RAST.CDS.3863 or Carnobacterium_maltaromaticum_A42_bc86__testmultiplegenomes.RAST.CDS.4114 or Carnobacterium_maltaromaticum_A42_bc86__testmultiplegenomes.RAST.CDS.3719 or Carnobacterium_maltaromaticum_A42_bc86__testmultiplegenomes.RAST.CDS.3166 or Carnobacterium_maltaromaticum_A42_bc86__testmultiplegenomes.RAST.CDS.1690 or Carnobacterium_maltaromaticum_A42_bc86__testmultiplegenomes.RAST.CDS.4034) or (Carnobacterium_maltaromaticum_A42_bc86__testmultiplegenomes.RAST.CDS.3444 or Carnobacterium_maltaromaticum_A42_bc86__testmultiplegenomes.RAST.CDS.3443 or Carnobacterium_maltaromaticum_A42_bc86__testmultiplegenomes.RAST.CDS.863 or Carnobacterium_maltaromaticum_A42_bc86__testmultiplegenomes.RAST.CDS.3161)

5. D fructose transport via PEP Pyr PTS
   D-Fructose [extracellular space] + Phosphoenolpyruvate [cytosol] ⇌ Pyruvate [cytosol] + D-Fructose 1-phosphate [cytosol]
   Genes: (Carnobacterium_maltaromaticum_A42_bc86__testmultiplegenomes.RAST.CDS.2506 or Carnobacterium_maltaromaticum_A42_bc86__testmultiplegenomes.RAST.CDS.2505) or (Carnobacterium_maltaromaticum_A42_bc86__testmultiplegenomes.RAST.CDS.2949 or Carnobacterium_maltaromaticum_A42_bc86__testmultiplegenomes.RAST.CDS.2948) or (Carnobacterium_maltaromaticum_A42_bc86__testmultiplegenomes.RAST.CDS.2506 or Carnobacterium_maltaromaticum_A42_bc86__testmultiplegenomes.RAST.CDS.2505) or (Carnobacterium_maltaromaticum_A42_bc86__testmultiplegenomes.RAST.CDS.2505 or Carnobacterium_maltaromaticum_A42_bc86__testmultiplegenomes.RAST.CDS.2506)

6. Galactitol transport via PEP Pyr PTS
   Galactitol [extracellular space] + Phosphoenolpyruvate [cytosol] ⇌ Pyruvate [cytosol] + Galactitol 1-phosphate [cytosol]
   Genes: (Carnobacterium_maltaromaticum_A42_bc86__testmultiplegenomes.RAST.CDS.154 and (Carnobacterium_maltaromaticum_A42_bc86__testmultiplegenomes.RAST.CDS.2948 or Carnobacterium_maltaromaticum_A42_bc86__testmultiplegenomes.RAST.CDS.2949)) or Carnobacterium_maltaromaticum_A42_bc86__testmultiplegenomes.RAST.CDS.155 or Carnobacterium_maltaromaticum_A42_bc86__testmultiplegenomes.RAST.CDS.156

7. D glucosamine transport via PEP Pyr PTS
   D-Glucosamine [extracellular space] + Phosphoenolpyruvate [cytosol] ⇌ Pyruvate [cytosol] + D-Glucosamine 6-phosphate [cytosol]
   Genes: Carnobacterium_maltaromaticum_A42_bc86__testmultiplegenomes.RAST.CDS.2948 or Carnobacterium_maltaromaticum_A42_bc86__testmultiplegenomes.RAST.CDS.2949

8. maltose transport via PEP Pyr PTS
   Maltose [extracellular space] + Phosphoenolpyruvate [cytosol] ⇌ Pyruvate [cytosol] + Maltose 6'-phosphate [cytosol]
   Genes: (Carnobacterium_maltaromaticum_A42_bc86__testmultiplegenomes.RAST.CDS.2949 or Carnobacterium_maltaromaticum_A42_bc86__testmultiplegenomes.RAST.CDS.2948) or (Carnobacterium_maltaromaticum_A42_bc86__testmultiplegenomes.RAST.CDS.481 or Carnobacterium_maltaromaticum_A42_bc86__testmultiplegenomes.RAST.CDS.482 or Carnobacterium_maltaromaticum_A42_bc86__testmultiplegenomes.RAST.CDS.480) or (Carnobacterium_maltaromaticum_A42_bc86__testmultiplegenomes.RAST.CDS.961 or Carnobacterium_maltaromaticum_A42_bc86__testmultiplegenomes.RAST.CDS.962 or Carnobacterium_maltaromaticum_A42_bc86__testmultiplegenomes.RAST.CDS.960) or (Carnobacterium_maltaromaticum_A42_bc86__testmultiplegenomes.RAST.CDS.961 or Carnobacterium_maltaromaticum_A42_bc86__testmultiplegenomes.RAST.CDS.960 or Carnobacterium_maltaromaticum_A42_bc86__testmultiplegenomes.RAST.CDS.962) or (Carnobacterium_maltaromaticum_A42_bc86__testmultiplegenomes.RAST.CDS.481 or Carnobacterium_maltaromaticum_A42_bc86__testmultiplegenomes.RAST.CDS.480 or Carnobacterium_maltaromaticum_A42_bc86__testmultiplegenomes.RAST.CDS.482)

9. D mannose transport via PEP Pyr PTS
   D-Mannose [extracellular space] + Phosphoenolpyruvate [cytosol] ⇌ Pyruvate [cytosol] + D-Mannose 6-phosphate [cytosol]
   Genes: (Carnobacterium_maltaromaticum_A42_bc86__testmultiplegenomes.RAST.CDS.1286 or Carnobacterium_maltaromaticum_A42_bc86__testmultiplegenomes.RAST.CDS.147 or Carnobacterium_maltaromaticum_A42_bc86__testmultiplegenomes.RAST.CDS.4619 or Carnobacterium_maltaromaticum_A42_bc86__testmultiplegenomes.RAST.CDS.146) or (Carnobacterium_maltaromaticum_A42_bc86__testmultiplegenomes.RAST.CDS.2949 or Carnobacterium_maltaromaticum_A42_bc86__testmultiplegenomes.RAST.CDS.2948) or Carnobacterium_maltaromaticum_A42_bc86__testmultiplegenomes.RAST.CDS.4622 or (Carnobacterium_maltaromaticum_A42_bc86__testmultiplegenomes.RAST.CDS.1280 or Carnobacterium_maltaromaticum_A42_bc86__testmultiplegenomes.RAST.CDS.144) or (Carnobacterium_maltaromaticum_A42_bc86__testmultiplegenomes.RAST.CDS.144 or Carnobacterium_maltaromaticum_A42_bc86__testmultiplegenomes.RAST.CDS.1283 or Carnobacterium_maltaromaticum_A42_bc86__testmultiplegenomes.RAST.CDS.4621) or (Carnobacterium_maltaromaticum_A42_bc86__testmultiplegenomes.RAST.CDS.1285 or Carnobacterium_maltaromaticum_A42_bc86__testmultiplegenomes.RAST.CDS.4620 or Carnobacterium_maltaromaticum_A42_bc86__testmultiplegenomes.RAST.CDS.1284 or Carnobacterium_maltaromaticum_A42_bc86__testmultiplegenomes.RAST.CDS.145) or Carnobacterium_maltaromaticum_A42_bc86__testmultiplegenomes.RAST.CDS.4702

10. mannitol transport via PEP Pyr PTS
   D-Mannitol [extracellular space] + Phosphoenolpyruvate [cytosol] ⇌ Pyruvate [cytosol] + D-Mannitol 1-phosphate [cytosol]
   Genes: (Carnobacterium_maltaromaticum_A42_bc86__testmultiplegenomes.RAST.CDS.2948 or Carnobacterium_maltaromaticum_A42_bc86__testmultiplegenomes.RAST.CDS.2949) or (Carnobacterium_maltaromaticum_A42_bc86__testmultiplegenomes.RAST.CDS.329 or Carnobacterium_maltaromaticum_A42_bc86__testmultiplegenomes.RAST.CDS.2299 or Carnobacterium_maltaromaticum_A42_bc86__testmultiplegenomes.RAST.CDS.2297 or Carnobacterium_maltaromaticum_A42_bc86__testmultiplegenomes.RAST.CDS.327 or Carnobacterium_maltaromaticum_A42_bc86__testmultiplegenomes.RAST.CDS.2298 or Carnobacterium_maltaromaticum_A42_bc86__testmultiplegenomes.RAST.CDS.328) or (Carnobacterium_maltaromaticum_A42_bc86__testmultiplegenomes.RAST.CDS.329 or Carnobacterium_maltaromaticum_A42_bc86__testmultiplegenomes.RAST.CDS.2297 or Carnobacterium_maltaromaticum_A42_bc86__testmultiplegenomes.RAST.CDS.2299 or Carnobacterium_maltaromaticum_A42_bc86__testmultiplegenomes.RAST.CDS.328 or Carnobacterium_maltaromaticum_A42_bc86__testmultiplegenomes.RAST.CDS.2298 or Carnobacterium_maltaromaticum_A42_bc86__testmultiplegenomes.RAST.CDS.327) or Carnobacterium_maltaromaticum_A42_bc86__testmultiplegenomes.RAST.CDS.2295

11. salicin transport via PEP Pyr PTS
   Salicin [extracellular space] + Phosphoenolpyruvate [cytosol] ⇌ Pyruvate [cytosol] + salc6p [cytosol]
   Genes: Carnobacterium_maltaromaticum_A42_bc86__testmultiplegenomes.RAST.CDS.2949 or Carnobacterium_maltaromaticum_A42_bc86__testmultiplegenomes.RAST.CDS.2948

12. sucrose transport via PEP Pyr PTS
   Sucrose [extracellular space] + Phosphoenolpyruvate [cytosol] ⇌ Pyruvate [cytosol] + Sucrose 6-phosphate [cytosol]
   Genes: (Carnobacterium_maltaromaticum_A42_bc86__testmultiplegenomes.RAST.CDS.665 or Carnobacterium_maltaromaticum_A42_bc86__testmultiplegenomes.RAST.CDS.666 or Carnobacterium_maltaromaticum_A42_bc86__testmultiplegenomes.RAST.CDS.664) or (Carnobacterium_maltaromaticum_A42_bc86__testmultiplegenomes.RAST.CDS.664 or Carnobacterium_maltaromaticum_A42_bc86__testmultiplegenomes.RAST.CDS.665 or Carnobacterium_maltaromaticum_A42_bc86__testmultiplegenomes.RAST.CDS.666) or (Carnobacterium_maltaromaticum_A42_bc86__testmultiplegenomes.RAST.CDS.2949 or Carnobacterium_maltaromaticum_A42_bc86__testmultiplegenomes.RAST.CDS.2948)

13. N acetylmuramate transport via PEP Pyr PTS periplasm
   N-Acetylmuramate [extracellular space] + Phosphoenolpyruvate [cytosol] ⇌ Pyruvate [cytosol] + N-acetylmuramate 6-phosphate [cytosol]
   Genes: (Carnobacterium_maltaromaticum_A42_bc86__testmultiplegenomes.RAST.CDS.919 or Carnobacterium_maltaromaticum_A42_bc86__testmultiplegenomes.RAST.CDS.920) or (Carnobacterium_maltaromaticum_A42_bc86__testmultiplegenomes.RAST.CDS.920 or Carnobacterium_maltaromaticum_A42_bc86__testmultiplegenomes.RAST.CDS.919)

14. Fructose transport via PEP Pyr PTS f6p generating periplasm
   D-Fructose [extracellular space] + Phosphoenolpyruvate [cytosol] ⇌ Pyruvate [cytosol] + D-Fructose 6-phosphate [cytosol]
   Genes: Carnobacterium_maltaromaticum_A42_bc86__testmultiplegenomes.RAST.CDS.4702

15. D sorbitol transport via PEP Pyr PTS periplasm
   D-Sorbitol [extracellular space] + Phosphoenolpyruvate [cytosol] ⇌ Pyruvate [cytosol] + D-Sorbitol 6-phosphate [cytosol]
   Genes: (Carnobacterium_maltaromaticum_A42_bc86__testmultiplegenomes.RAST.CDS.2949 or Carnobacterium_maltaromaticum_A42_bc86__testmultiplegenomes.RAST.CDS.2948) or Carnobacterium_maltaromaticum_A42_bc86__testmultiplegenomes.RAST.CDS.1011

16. phosphate transporting ATPase, EC 3.6.3.27, 3.A.1.7.-, 7.3.2.1
   ATP [cytosol] + H2O [cytosol] + Phosphate [extracellular space] → ADP [cytosol] + 2 Phosphate [cytosol] + H+ [cytosol]
   Genes: (Carnobacterium_maltaromaticum_A42_bc86__testmultiplegenomes.RAST.CDS.3340 or Carnobacterium_maltaromaticum_A42_bc86__testmultiplegenomes.RAST.CDS.3341) or (Carnobacterium_maltaromaticum_A42_bc86__testmultiplegenomes.RAST.CDS.3338 or Carnobacterium_maltaromaticum_A42_bc86__testmultiplegenomes.RAST.CDS.3339) or (Carnobacterium_maltaromaticum_A42_bc86__testmultiplegenomes.RAST.CDS.3331 or Carnobacterium_maltaromaticum_A42_bc86__testmultiplegenomes.RAST.CDS.3332) or (Carnobacterium_maltaromaticum_A42_bc86__testmultiplegenomes.RAST.CDS.3749 or Carnobacterium_maltaromaticum_A42_bc86__testmultiplegenomes.RAST.CDS.3737 or Carnobacterium_maltaromaticum_A42_bc86__testmultiplegenomes.RAST.CDS.1245 or Carnobacterium_maltaromaticum_A42_bc86__testmultiplegenomes.RAST.CDS.835 or Carnobacterium_maltaromaticum_A42_bc86__testmultiplegenomes.RAST.CDS.3678 or Carnobacterium_maltaromaticum_A42_bc86__testmultiplegenomes.RAST.CDS.2509 or Carnobacterium_maltaromaticum_A42_bc86__testmultiplegenomes.RAST.CDS.3957 or Carnobacterium_maltaromaticum_A42_bc86__testmultiplegenomes.RAST.CDS.1082 or Carnobacterium_maltaromaticum_A42_bc86__testmultiplegenomes.RAST.CDS.1083 or Carnobacterium_maltaromaticum_A42_bc86__testmultiplegenomes.RAST.CDS.4400 or Carnobacterium_maltaromaticum_A42_bc86__testmultiplegenomes.RAST.CDS.189 or Carnobacterium_maltaromaticum_A42_bc86__testmultiplegenomes.RAST.CDS.3679 or Carnobacterium_maltaromaticum_A42_bc86__testmultiplegenomes.RAST.CDS.191) or (Carnobacterium_maltaromaticum_A42_bc86__testmultiplegenomes.RAST.CDS.3337 or Carnobacterium_maltaromaticum_A42_bc86__testmultiplegenomes.RAST.CDS.3336 or Carnobacterium_maltaromaticum_A42_bc86__testmultiplegenomes.RAST.CDS.3335)

17. Heme transport via ABC system
   ATP [cytosol] + H2O [cytosol] + Protoheme [extracellular space] ⇌ ADP [cytosol] + Phosphate [cytosol] + H+ [cytosol] + Protoheme [cytosol]
   Genes: unknown gene

18. ABC type manganese permease complex, EC 3.6.3.35, 3.A.1.15.-, 7.2.2.c
   ATP [cytosol] + H2O [cytosol] + Manganese [extracellular space] → ADP [cytosol] + Phosphate [cytosol] + H+ [cytosol] + Manganese [cytosol]
   Genes: Carnobacterium_maltaromaticum_A42_bc86__testmultiplegenomes.RAST.CDS.4029 and (Carnobacterium_maltaromaticum_A42_bc86__testmultiplegenomes.RAST.CDS.4028 or Carnobacterium_maltaromaticum_A42_bc86__testmultiplegenomes.RAST.CDS.4027) and Carnobacterium_maltaromaticum_A42_bc86__testmultiplegenomes.RAST.CDS.4026

19. zinc transport via ABC system, EC 3.A.1.15.-, 7.2.2.s
   ATP [cytosol] + H2O [cytosol] + Zinc [extracellular space] → ADP [cytosol] + Phosphate [cytosol] + H+ [cytosol] + Zinc [cytosol]
   Genes: Carnobacterium_maltaromaticum_A42_bc86__testmultiplegenomes.RAST.CDS.781 or (Carnobacterium_maltaromaticum_A42_bc86__testmultiplegenomes.RAST.CDS.537 or Carnobacterium_maltaromaticum_A42_bc86__testmultiplegenomes.RAST.CDS.538) or Carnobacterium_maltaromaticum_A42_bc86__testmultiplegenomes.RAST.CDS.536 or (Carnobacterium_maltaromaticum_A42_bc86__testmultiplegenomes.RAST.CDS.534 or Carnobacterium_maltaromaticum_A42_bc86__testmultiplegenomes.RAST.CDS.535)

20. ATP phosphohydrolase polar amino acid importing, EC 3.6.3.21, 7.4.2.1
   ATP [cytosol] + H2O [cytosol] + L-Glutamine [extracellular space] → ADP [cytosol] + Phosphate [cytosol] + H+ [cytosol] + L-Glutamine [cytosol]
   Genes: (Carnobacterium_maltaromaticum_A42_bc86__testmultiplegenomes.RAST.CDS.750 or Carnobacterium_maltaromaticum_A42_bc86__testmultiplegenomes.RAST.CDS.1320 or Carnobacterium_maltaromaticum_A42_bc86__testmultiplegenomes.RAST.CDS.1319 or Carnobacterium_maltaromaticum_A42_bc86__testmultiplegenomes.RAST.CDS.749) or (Carnobacterium_maltaromaticum_A42_bc86__testmultiplegenomes.RAST.CDS.749 or Carnobacterium_maltaromaticum_A42_bc86__testmultiplegenomes.RAST.CDS.750)

21. TRANS RXNBWI 115637cemaizeexpGLN
   L-Glutamine [extracellular space] + H+ [extracellular space] ⇌ H+ [cytosol] + L-Glutamine [cytosol]
   Genes: unknown gene

22. ATP phosphohydrolase glycerol 3 phosphate importing, EC 3.6.3.20, 7.6.2.j
   ATP [cytosol] + H2O [cytosol] + Glycerol 3-phosphate [extracellular space] → ADP [cytosol] + Phosphate [cytosol] + H+ [cytosol] + Glycerol 3-phosphate [cytosol]
   Genes: (Carnobacterium_maltaromaticum_A42_bc86__testmultiplegenomes.RAST.CDS.3878 or Carnobacterium_maltaromaticum_A42_bc86__testmultiplegenomes.RAST.CDS.3879 or Carnobacterium_maltaromaticum_A42_bc86__testmultiplegenomes.RAST.CDS.3880) or (Carnobacterium_maltaromaticum_A42_bc86__testmultiplegenomes.RAST.CDS.3874 or Carnobacterium_maltaromaticum_A42_bc86__testmultiplegenomes.RAST.CDS.3875) or Carnobacterium_maltaromaticum_A42_bc86__testmultiplegenomes.RAST.CDS.3876 or Carnobacterium_maltaromaticum_A42_bc86__testmultiplegenomes.RAST.CDS.3877

23. choline transport via ABC system
   ATP [cytosol] + H2O [cytosol] + Choline [extracellular space] → ADP [cytosol] + Phosphate [cytosol] + H+ [cytosol] + Choline [cytosol]
   Genes: (Carnobacterium_maltaromaticum_A42_bc86__testmultiplegenomes.RAST.CDS.3454 or Carnobacterium_maltaromaticum_A42_bc86__testmultiplegenomes.RAST.CDS.3455) or (Carnobacterium_maltaromaticum_A42_bc86__testmultiplegenomes.RAST.CDS.1857 or Carnobacterium_maltaromaticum_A42_bc86__testmultiplegenomes.RAST.CDS.1856) or Carnobacterium_maltaromaticum_A42_bc86__testmultiplegenomes.RAST.CDS.1858 or Carnobacterium_maltaromaticum_A42_bc86__testmultiplegenomes.RAST.CDS.1860

24. monosaccharide transporting ATPase, EC 3.6.3.17
   ATP [cytosol] + H2O [cytosol] + D-Ribose [extracellular space] → ADP [cytosol] + Phosphate [cytosol] + H+ [cytosol] + D-Ribose [cytosol]
   Genes: Carnobacterium_maltaromaticum_A42_bc86__testmultiplegenomes.RAST.CDS.3573 or Carnobacterium_maltaromaticum_A42_bc86__testmultiplegenomes.RAST.CDS.3572 or Carnobacterium_maltaromaticum_A42_bc86__testmultiplegenomes.RAST.CDS.3575 or Carnobacterium_maltaromaticum_A42_bc86__testmultiplegenomes.RAST.CDS.3574

25. nonpolar amino acid transporting ATPase, EC 3.6.3.22
   ATP [cytosol] + H2O [cytosol] + L-Leucine [extracellular space] → ADP [cytosol] + Phosphate [cytosol] + H+ [cytosol] + L-Leucine [cytosol]
   Genes: (Carnobacterium_maltaromaticum_A42_bc86__testmultiplegenomes.RAST.CDS.1101 or Carnobacterium_maltaromaticum_A42_bc86__testmultiplegenomes.RAST.CDS.1102) or (Carnobacterium_maltaromaticum_A42_bc86__testmultiplegenomes.RAST.CDS.1104 or Carnobacterium_maltaromaticum_A42_bc86__testmultiplegenomes.RAST.CDS.1103) or (Carnobacterium_maltaromaticum_A42_bc86__testmultiplegenomes.RAST.CDS.1096 or Carnobacterium_maltaromaticum_A42_bc86__testmultiplegenomes.RAST.CDS.1097 or Carnobacterium_maltaromaticum_A42_bc86__testmultiplegenomes.RAST.CDS.1095) or (Carnobacterium_maltaromaticum_A42_bc86__testmultiplegenomes.RAST.CDS.1100 or Carnobacterium_maltaromaticum_A42_bc86__testmultiplegenomes.RAST.CDS.1098 or Carnobacterium_maltaromaticum_A42_bc86__testmultiplegenomes.RAST.CDS.1099) or Carnobacterium_maltaromaticum_A42_bc86__testmultiplegenomes.RAST.CDS.1105

26. TRANS RXNBWI 115637cemaizeexpLEU
   H+ [extracellular space] + L-Leucine [extracellular space] ⇌ H+ [cytosol] + L-Leucine [cytosol]
   Genes: unknown gene

27. putrescine transport via ABC system, EC 3.6.3.31
   ATP [cytosol] + H2O [cytosol] + Putrescine [extracellular space] → ADP [cytosol] + Phosphate [cytosol] + H+ [cytosol] + Putrescine [cytosol]
   Genes: (Carnobacterium_maltaromaticum_A42_bc86__testmultiplegenomes.RAST.CDS.512 or Carnobacterium_maltaromaticum_A42_bc86__testmultiplegenomes.RAST.CDS.4409 or Carnobacterium_maltaromaticum_A42_bc86__testmultiplegenomes.RAST.CDS.4410) or (Carnobacterium_maltaromaticum_A42_bc86__testmultiplegenomes.RAST.CDS.4406 or Carnobacterium_maltaromaticum_A42_bc86__testmultiplegenomes.RAST.CDS.514 or Carnobacterium_maltaromaticum_A42_bc86__testmultiplegenomes.RAST.CDS.515 or Carnobacterium_maltaromaticum_A42_bc86__testmultiplegenomes.RAST.CDS.513 or Carnobacterium_maltaromaticum_A42_bc86__testmultiplegenomes.RAST.CDS.4407) or (Carnobacterium_maltaromaticum_A42_bc86__testmultiplegenomes.RAST.CDS.509 or Carnobacterium_maltaromaticum_A42_bc86__testmultiplegenomes.RAST.CDS.4408) or (Carnobacterium_maltaromaticum_A42_bc86__testmultiplegenomes.RAST.CDS.510 or Carnobacterium_maltaromaticum_A42_bc86__testmultiplegenomes.RAST.CDS.511 or Carnobacterium_maltaromaticum_A42_bc86__testmultiplegenomes.RAST.CDS.4411)

28. Transport of putrescine extracellular
   H+ [extracellular space] + Putrescine [extracellular space] ⇌ H+ [cytosol] + Putrescine [cytosol]
   Genes: unknown gene

29. nonpolar amino acid transporting ATPase, EC 3.6.3.22
   ATP [cytosol] + H2O [cytosol] + L-Valine [extracellular space] → ADP [cytosol] + Phosphate [cytosol] + H+ [cytosol] + L-Valine [cytosol]
   Genes: (Carnobacterium_maltaromaticum_A42_bc86__testmultiplegenomes.RAST.CDS.1102 or Carnobacterium_maltaromaticum_A42_bc86__testmultiplegenomes.RAST.CDS.1101) or (Carnobacterium_maltaromaticum_A42_bc86__testmultiplegenomes.RAST.CDS.1104 or Carnobacterium_maltaromaticum_A42_bc86__testmultiplegenomes.RAST.CDS.1103) or (Carnobacterium_maltaromaticum_A42_bc86__testmultiplegenomes.RAST.CDS.1096 or Carnobacterium_maltaromaticum_A42_bc86__testmultiplegenomes.RAST.CDS.1095 or Carnobacterium_maltaromaticum_A42_bc86__testmultiplegenomes.RAST.CDS.1097) or (Carnobacterium_maltaromaticum_A42_bc86__testmultiplegenomes.RAST.CDS.1099 or Carnobacterium_maltaromaticum_A42_bc86__testmultiplegenomes.RAST.CDS.1098 or Carnobacterium_maltaromaticum_A42_bc86__testmultiplegenomes.RAST.CDS.1100) or Carnobacterium_maltaromaticum_A42_bc86__testmultiplegenomes.RAST.CDS.1105

30. TRANS RXNBWI 115637cemaizeexpVAL
   H+ [extracellular space] + L-Valine [extracellular space] ⇌ H+ [cytosol] + L-Valine [cytosol]
   Genes: unknown gene

31. TRANS RXNAVI 26732cebrachyexpCPD 3609, EC 3.6.3.18, 3.6.3.19, 3.A.1.1.-
   ATP [cytosol] + H2O [cytosol] + Maltose [extracellular space] → ADP [cytosol] + Phosphate [cytosol] + H+ [cytosol] + Maltose [cytosol]
   Genes: Carnobacterium_maltaromaticum_A42_bc86__testmultiplegenomes.RAST.CDS.3088 or (Carnobacterium_maltaromaticum_A42_bc86__testmultiplegenomes.RAST.CDS.548 or Carnobacterium_maltaromaticum_A42_bc86__testmultiplegenomes.RAST.CDS.2902 or Carnobacterium_maltaromaticum_A42_bc86__testmultiplegenomes.RAST.CDS.2901 or Carnobacterium_maltaromaticum_A42_bc86__testmultiplegenomes.RAST.CDS.549) or (Carnobacterium_maltaromaticum_A42_bc86__testmultiplegenomes.RAST.CDS.3087 or Carnobacterium_maltaromaticum_A42_bc86__testmultiplegenomes.RAST.CDS.3085 or Carnobacterium_maltaromaticum_A42_bc86__testmultiplegenomes.RAST.CDS.3086) or Carnobacterium_maltaromaticum_A42_bc86__testmultiplegenomes.RAST.CDS.2903 or (Carnobacterium_maltaromaticum_A42_bc86__testmultiplegenomes.RAST.CDS.3084 or Carnobacterium_maltaromaticum_A42_bc86__testmultiplegenomes.RAST.CDS.3083)

32. nonpolar amino acid transporting ATPase, EC 3.6.3.22
   ATP [cytosol] + H2O [cytosol] + L-Isoleucine [extracellular space] → ADP [cytosol] + Phosphate [cytosol] + H+ [cytosol] + L-Isoleucine [cytosol]
   Genes: (Carnobacterium_maltaromaticum_A42_bc86__testmultiplegenomes.RAST.CDS.1102 or Carnobacterium_maltaromaticum_A42_bc86__testmultiplegenomes.RAST.CDS.1101) or (Carnobacterium_maltaromaticum_A42_bc86__testmultiplegenomes.RAST.CDS.1103 or Carnobacterium_maltaromaticum_A42_bc86__testmultiplegenomes.RAST.CDS.1104) or (Carnobacterium_maltaromaticum_A42_bc86__testmultiplegenomes.RAST.CDS.1096 or Carnobacterium_maltaromaticum_A42_bc86__testmultiplegenomes.RAST.CDS.1095 or Carnobacterium_maltaromaticum_A42_bc86__testmultiplegenomes.RAST.CDS.1097) or (Carnobacterium_maltaromaticum_A42_bc86__testmultiplegenomes.RAST.CDS.1100 or Carnobacterium_maltaromaticum_A42_bc86__testmultiplegenomes.RAST.CDS.1098 or Carnobacterium_maltaromaticum_A42_bc86__testmultiplegenomes.RAST.CDS.1099) or Carnobacterium_maltaromaticum_A42_bc86__testmultiplegenomes.RAST.CDS.1105

33. TRANS RXNBWI 115637cemaizeexpILE
   H+ [extracellular space] + L-Isoleucine [extracellular space] ⇌ H+ [cytosol] + L-Isoleucine [cytosol]
   Genes: unknown gene

34. Glycine betaine transport via ABC system, EC 3.A.1.12.-
   ATP [cytosol] + H2O [cytosol] + Glycine betaine [extracellular space] → ADP [cytosol] + Phosphate [cytosol] + H+ [cytosol] + Glycine betaine [cytosol]
   Genes: (Carnobacterium_maltaromaticum_A42_bc86__testmultiplegenomes.RAST.CDS.1315 or Carnobacterium_maltaromaticum_A42_bc86__testmultiplegenomes.RAST.CDS.1824) or ((Carnobacterium_maltaromaticum_A42_bc86__testmultiplegenomes.RAST.CDS.1315 or Carnobacterium_maltaromaticum_A42_bc86__testmultiplegenomes.RAST.CDS.1824) and (Carnobacterium_maltaromaticum_A42_bc86__testmultiplegenomes.RAST.CDS.1823 or Carnobacterium_maltaromaticum_A42_bc86__testmultiplegenomes.RAST.CDS.1314 or Carnobacterium_maltaromaticum_A42_bc86__testmultiplegenomes.RAST.CDS.1313 or Carnobacterium_maltaromaticum_A42_bc86__testmultiplegenomes.RAST.CDS.1822) and (Carnobacterium_maltaromaticum_A42_bc86__testmultiplegenomes.RAST.CDS.1820 or Carnobacterium_maltaromaticum_A42_bc86__testmultiplegenomes.RAST.CDS.1313 or Carnobacterium_maltaromaticum_A42_bc86__testmultiplegenomes.RAST.CDS.1821 or Carnobacterium_maltaromaticum_A42_bc86__testmultiplegenomes.RAST.CDS.1314))

35. D methionine transport via ABC system, EC 7.4.2.j
   ATP [cytosol] + H2O [cytosol] + D-Methionine [extracellular space] → ADP [cytosol] + Phosphate [cytosol] + H+ [cytosol] + D-Methionine [cytosol]
   Genes: (Carnobacterium_maltaromaticum_A42_bc86__testmultiplegenomes.RAST.CDS.1243 or Carnobacterium_maltaromaticum_A42_bc86__testmultiplegenomes.RAST.CDS.3556 or Carnobacterium_maltaromaticum_A42_bc86__testmultiplegenomes.RAST.CDS.1242) and (Carnobacterium_maltaromaticum_A42_bc86__testmultiplegenomes.RAST.CDS.3558 or Carnobacterium_maltaromaticum_A42_bc86__testmultiplegenomes.RAST.CDS.225 or Carnobacterium_maltaromaticum_A42_bc86__testmultiplegenomes.RAST.CDS.3557 or Carnobacterium_maltaromaticum_A42_bc86__testmultiplegenomes.RAST.CDS.1244)

36. Choline ABC transport
   ATP [cytosol] + H2O [cytosol] + Choline sulfate [extracellular space] → ADP [cytosol] + Phosphate [cytosol] + H+ [cytosol] + Choline sulfate [cytosol]
   Genes: Carnobacterium_maltaromaticum_A42_bc86__testmultiplegenomes.RAST.CDS.1857 or Carnobacterium_maltaromaticum_A42_bc86__testmultiplegenomes.RAST.CDS.1856

37. ferrichrome transport via ABC system
   ATP [cytosol] + H2O [cytosol] + Ferrichrome [extracellular space] → ADP [cytosol] + Phosphate [cytosol] + H+ [cytosol] + Ferrichrome [cytosol]
   Genes: (Carnobacterium_maltaromaticum_A42_bc86__testmultiplegenomes.RAST.CDS.2153 or Carnobacterium_maltaromaticum_A42_bc86__testmultiplegenomes.RAST.CDS.3832) or ((Carnobacterium_maltaromaticum_A42_bc86__testmultiplegenomes.RAST.CDS.1614 or Carnobacterium_maltaromaticum_A42_bc86__testmultiplegenomes.RAST.CDS.1613) and (Carnobacterium_maltaromaticum_A42_bc86__testmultiplegenomes.RAST.CDS.1609 or Carnobacterium_maltaromaticum_A42_bc86__testmultiplegenomes.RAST.CDS.1610))

38. Crotono betaine ABC transport
   ATP [cytosol] + H2O [cytosol] + ctbt [extracellular space] → ADP [cytosol] + Phosphate [cytosol] + H+ [cytosol] + ctbt [cytosol]
   Genes: (Carnobacterium_maltaromaticum_A42_bc86__testmultiplegenomes.RAST.CDS.1314 or Carnobacterium_maltaromaticum_A42_bc86__testmultiplegenomes.RAST.CDS.1823 or Carnobacterium_maltaromaticum_A42_bc86__testmultiplegenomes.RAST.CDS.1313 or Carnobacterium_maltaromaticum_A42_bc86__testmultiplegenomes.RAST.CDS.1822) and (Carnobacterium_maltaromaticum_A42_bc86__testmultiplegenomes.RAST.CDS.1314 or Carnobacterium_maltaromaticum_A42_bc86__testmultiplegenomes.RAST.CDS.1821 or Carnobacterium_maltaromaticum_A42_bc86__testmultiplegenomes.RAST.CDS.1313 or Carnobacterium_maltaromaticum_A42_bc86__testmultiplegenomes.RAST.CDS.1820) and (Carnobacterium_maltaromaticum_A42_bc86__testmultiplegenomes.RAST.CDS.1824 or Carnobacterium_maltaromaticum_A42_bc86__testmultiplegenomes.RAST.CDS.1315)

39. Butyro betaine ABC transport
   ATP [cytosol] + H2O [cytosol] + butb [extracellular space] → ADP [cytosol] + Phosphate [cytosol] + H+ [cytosol] + butb [cytosol]
   Genes: (Carnobacterium_maltaromaticum_A42_bc86__testmultiplegenomes.RAST.CDS.1315 or Carnobacterium_maltaromaticum_A42_bc86__testmultiplegenomes.RAST.CDS.1824) and (Carnobacterium_maltaromaticum_A42_bc86__testmultiplegenomes.RAST.CDS.1314 or Carnobacterium_maltaromaticum_A42_bc86__testmultiplegenomes.RAST.CDS.1823 or Carnobacterium_maltaromaticum_A42_bc86__testmultiplegenomes.RAST.CDS.1313 or Carnobacterium_maltaromaticum_A42_bc86__testmultiplegenomes.RAST.CDS.1822) and (Carnobacterium_maltaromaticum_A42_bc86__testmultiplegenomes.RAST.CDS.1314 or Carnobacterium_maltaromaticum_A42_bc86__testmultiplegenomes.RAST.CDS.1821 or Carnobacterium_maltaromaticum_A42_bc86__testmultiplegenomes.RAST.CDS.1313 or Carnobacterium_maltaromaticum_A42_bc86__testmultiplegenomes.RAST.CDS.1820)

40. ATP phosphohydrolase ferric ion transporting, EC 3.6.3.30, 7.2.2.e
   ATP [cytosol] + H2O [cytosol] + Iron (Fe3+) [extracellular space] → ADP [cytosol] + Phosphate [cytosol] + H+ [cytosol] + Iron (Fe3+) [cytosol]
   Genes: unknown gene

Subsystem: Transport